One subsystem of Path2Models BMID000000140286, a genome-scale metabolic model of Treponema brennaborense (strain DSM 12168 / CIP 105900 / DD5/3): 45 reactions and 58 genes.
The model assigns no subsystems; reactions are grouped by the KEGG pathway of their KEGG reaction, so a group may be only a fragment of its pathway. Arrows are two-way because the pipeline did not curate directions.

reaction | equation | compartment | EC | gene rule | PMID
GDP-L-fucose:NADP+ 4-oxidoreductase (3,5-epimerizing) | H(+) + GDP-4-dehydro-6-deoxy-alpha-D-mannose(2-) + NADPH <=> GDP-beta-L-fucose(2-) + NADP(+) | intracellular | 1.1.1.271 | Trebr_2225 or MetaCyc_GHVD_2280_MONOMER | -
UDP-N-acetylmuramate:NADP+ oxidoreductase | H(+) + UDP-N-acetyl-3-O-(1-carboxylatovinyl)-alpha-D-glucosamine + NADPH <=> NADP(+) + UDP-N-acetyl-alpha-D-muramate | intracellular | 1.1.1.158 | Trebr_1461 or MetaCyc_GHVD_1495_MONOMER | -
CDP-4-dehydro-3,6-dideoxy-D-glucose:NADP+ 3-oxydoreductase | H(+) + CDP-4-dehydro-6-deoxy-D-glucose(2-) + NADPH <=> CDP-4-dehydro-3,6-dideoxy-D-glucose(2-) + H2O + NADP(+) | intracellular | 1.17.1.1 | Trebr_0810 | -
CDP-4-dehydro-3,6-dideoxy-D-glucose:NAD+ 3-oxydoreductase | H(+) + NADH(2-) + CDP-4-dehydro-6-deoxy-D-glucose(2-) <=> CDP-4-dehydro-3,6-dideoxy-D-glucose(2-) + H2O + NAD(+) | intracellular | 1.17.1.1 | Trebr_0810 | -
UDP-glucose:NAD+ 6-oxidoreductase | H2O + UDP-D-glucose(2-) + 2 NAD(+) <=> 3 H(+) + 2 NADH(2-) + UDP-alpha-D-glucuronate(3-) | intracellular | 1.1.1.22 | Trebr_0291 or MetaCyc_GHVD_291_MONOMER | -
UDP-N-acetylmuramate:NADP+ oxidoreductase | H(+) + NADH(2-) + UDP-N-acetyl-3-O-(1-carboxylatovinyl)-alpha-D-glucosamine <=> UDP-N-acetyl-alpha-D-muramate + NAD(+) | intracellular | 1.1.1.158 | Trebr_1461 | -
GDP-mannose 4,6-hydro-lyase (GDP-4-dehydro-6-deoxy-D-mannose-forming) | H2O + GDP-4-dehydro-6-deoxy-alpha-D-mannose(2-) <=> GDP-alpha-D-mannose | intracellular | 4.2.1.47 | Trebr_2226 or MetaCyc_GHVD_2281_MONOMER | -
GTP:alpha-D-mannose-1-phosphate guanylyltransferase | H(+) + GTP + alpha-D-mannose 1-phosphate(2-) <=> diphosphate(3-) + GDP-alpha-D-mannose | intracellular | 2.7.7.13 | MetaCyc_GHVD_1553_MONOMER | -
CTP:alpha-D-glucose-1-phosphate cytidylyltransferase | H(+) + diphosphate(3-) + CDP-D-glucose(2-) <=> H(+) + CTP(3-) + alpha-D-glucose 1-phosphate(2-) | intracellular | 2.7.7.33 | Trebr_0808 or MetaCyc_GHVD_823_MONOMER | -
CTP:N-acetylneuraminate cytidylyltransferase | H(+) + diphosphate(3-) + CMP-N-acetyl-beta-neuraminate <=> N-acetylneuraminate + CTP(3-) | intracellular | 2.7.7.43 | Trebr_1642 | -
phosphoenolpyruvate:N-acetyl-D-mannosamine C-(1-carboxyvinyl)transferase (phosphate-hydrolysing, 2-carboxy-2-oxoethyl-forming) | H2O + N-acetyl-alpha-D-mannosamine + phosphoenolpyruvate <=> N-acetylneuraminate + phosphate | intracellular | 2.5.1.56, 4.1.3.19 | Trebr_1515 or Trebr_1643 | -
D-Mannitol:NAD+ 2-oxidoreductase | pyruvate + N-acetyl-alpha-D-mannosamine <=> N-acetylneuraminate | intracellular | 4.1.3.3 | Trebr_1444 | -
CTP:N-glycoloylneuraminate cytidylyltransferase | H(+) + diphosphate(3-) + CMP-N-glycoloyl-beta-neuraminate(2-) <=> N-glycoloylneuraminate + CTP(3-) | intracellular | 2.7.7.43 | Trebr_1642 | -
alpha-D-Glucose 1-phosphate 1,6-phosphomutase | alpha-D-glucose 6-phosphate(2-) <=> alpha-D-glucose 1-phosphate(2-) | intracellular | 5.4.2.10, 5.4.2.2, 5.4.2.5, 5.4.2.6, 5.4.2.8 | Trebr_1592 or MetaCyc_GHVD_1634_MONOMER or MetaCyc_GHVD_1990_MONOMER | -
UDP-glucose:alpha-D-galactose-1-phosphate uridylyltransferase | alpha-D-galactose 1-phosphate(2-) + UDP-D-glucose(2-) <=> alpha-D-glucose 1-phosphate(2-) + UDP-alpha-D-galactose | intracellular | 2.7.7.12 | Trebr_2368 or MetaCyc_GHVD_2425_MONOMER | -
ATP:alpha-D-glucose-1-phosphate adenylyltransferase | H(+) + ATP + alpha-D-glucose 1-phosphate(2-) <=> diphosphate(3-) + ADP-D-glucose | intracellular | 2.7.7.27 | Trebr_1760 or MetaCyc_GHVD_1806_MONOMER | -
UTP:alpha-D-galactose-1-phosphate uridylyltransferase | H(+) + diphosphate(3-) + UDP-alpha-D-galactose <=> H(+) + UTP (3-) + alpha-D-galactose 1-phosphate(2-) | intracellular | 2.7.7.10 | Trebr_2368 | -
ATP:D-galactose 1-phosphotransferase | H(+) + alpha-D-galactose 1-phosphate(2-) + ADP <=> ATP + D-galactopyranose | intracellular | 2.7.1.6 | Trebr_1202 or Trebr_2367 | -
UTP:alpha-D-glucose-1-phosphate uridylyltransferase | H(+) + diphosphate(3-) + UDP-D-glucose(2-) <=> H(+) + UTP (3-) + alpha-D-glucose 1-phosphate(2-) | intracellular | 2.7.7.9 | MetaCyc_GHVD_378_MONOMER | -
UDP-glucose 4-epimerase | UDP-D-glucose(2-) <=> UDP-alpha-D-galactose | intracellular | 5.1.3.2 | Trebr_0554 or MetaCyc_GHVD_567_MONOMER | -
UDP-N-acetyl-D-glucosamine 2-epimerase | H2O + UDP-N-acetyl-alpha-D-glucosamine(2-) <=> H(+) + UDP + N-acetyl-alpha-D-mannosamine | intracellular | 3.2.1.-, 3.2.1.183, 5.1.3.14 | Trebr_1801 | -
D-Mannitol:NAD+ 2-oxidoreductase | N-acetyl-alpha-D-mannosamine <=> N-acetyl-D-glucosamine | intracellular | 5.-.-.-, 5.1.3.8 | Trebr_1443 | -
chitobiose N-acetylglucosaminohydrolase | N,N'-diacetylchitobiose + H2O <=> 2 N-acetyl-D-glucosamine | intracellular | 3.2.1.52 | Trebr_1627 or Trebr_2205 or MetaCyc_GHVD_1669_MONOMER | -
D-Mannitol:NAD+ 2-oxidoreductase | H2O + chitin <=> N-acetyl-D-glucosamine + chitin | intracellular | 3.2.1.14 | Trebr_1097 | -
[1,4-(N-Acetyl-beta-D-glucosaminyl)]n glycanohydrolase | H2O + chitin <=> N-acetyl-D-glucosaminide + chitin | intracellular | 3.2.1.14 | Trebr_1097 | -
ATP:N-acyl-D-mannosamine 6-phosphotransferase | H(+) + N-acetyl-D-mannosamine-6-phosphate + ADP <=> ATP + N-acetyl-alpha-D-mannosamine | intracellular | 2.7.1.59, 2.7.1.60 | MetaCyc_GHVD_2604_MONOMER | -
N-Acetyl-D-glucosamine-6-phosphate amidohydrolase | H2O + N-acetyl-D-glucosamine 6-phosphate <=> acetate + 2-ammonio-2-deoxy-D-glucopyranose 6-phosphate(1-) | intracellular | 3.5.1.25 | Trebr_2023 or Trebr_2389 or MetaCyc_GHVD_2072_MONOMER or MetaCyc_GHVD_2446_MONOMER | -
L-glutamine:D-fructose-6-phosphate isomerase (deaminating) | L-glutamine zwitterion + beta-D-fructofuranose 6-phosphate(2-) <=> 2-ammonio-2-deoxy-D-glucopyranose 6-phosphate(1-) + L-glutamate | intracellular | 2.6.1.16 | Trebr_0679 or Trebr_0562 or Trebr_2022 or MetaCyc_GHVD_692_MONOMER | -
D-glucosamine-6-phosphate aminohydrolase (ketol isomerizing) | H2O + 2-ammonio-2-deoxy-D-glucopyranose 6-phosphate(1-) <=> NH4(+) + beta-D-fructofuranose 6-phosphate(2-) | intracellular | 3.5.99.6 | Trebr_2022 or Trebr_0562 or Trebr_0679 or MetaCyc_GHVD_2071_MONOMER | -
alpha-D-Glucose 6-phosphate ketol-isomerase | beta-D-fructofuranose 6-phosphate(2-) <=> alpha-D-glucose 6-phosphate(2-) | intracellular | 5.3.1.9 | Trebr_1819 or MetaCyc_GHVD_1867_MONOMER | -
ATP:alpha-D-glucose 6-phosphotransferase | H(+) + alpha-D-glucose 6-phosphate(2-) + ADP <=> ATP + alpha-D-glucose | intracellular | 2.7.1.1, 2.7.1.2 | Trebr_2545 or Trebr_1135 or MetaCyc_GHVD_1157_MONOMER | -
Polyphosphate:D-glucose 6-phosphotransferase | an oligophosphate + alpha-D-glucose <=> an oligophosphate + alpha-D-glucose 6-phosphate(2-) | intracellular | 2.7.1.63 | Trebr_1135 or Trebr_2545 | -
ATP:D-fructose 6-phosphotransferase | H(+) + ADP + beta-D-fructofuranose 6-phosphate(2-) <=> beta-D-fructofuranose + ATP | intracellular | 2.7.1.1, 2.7.1.4 | Trebr_1135 or Trebr_0425 | -
D-mannose-6-phosphate aldose-ketose-isomerase | beta-D-fructofuranose 6-phosphate(2-) <=> D-mannopyranose 6-phosphate(2-) | intracellular | 5.3.1.8 | Trebr_1889 or MetaCyc_GHVD_1937_MONOMER | -
ATP:D-mannose 6-phosphotransferase | H(+) + D-mannopyranose 6-phosphate(2-) + ADP <=> D-mannopyranose + ATP | intracellular | 2.7.1.1, 2.7.1.7 | Trebr_1135 | -
Protein-N(pai)-phosphohistidine:sugar N(pai)-phosphotransferase | 2 H(+) + D-mannopyranose 6-phosphate(2-) + Protein histidine <=> D-mannopyranose + Protein N(pi)-phospho-L-histidine | intracellular | 2.7.1.69 | Trebr_1135 | -
D-mannose 6-phosphate 1,6-phosphomutase | alpha-D-mannose 1-phosphate(2-) <=> D-mannopyranose 6-phosphate(2-) | intracellular | 5.4.2.8 | MetaCyc_GHVD_1634_MONOMER | -
ATP:D-glucosamine 6-phosphotransferase | H(+) + 2-ammonio-2-deoxy-D-glucopyranose 6-phosphate(1-) + ADP <=> ATP + 2-ammonio-2-deoxy-D-glucopyranose | intracellular | 2.7.1.1, 2.7.1.59, 2.7.1.8 | Trebr_1135 | -
acetyl-CoA:D-glucosamine-6-phosphate N-acetyltransferase | H(+) + CoA + N-acetyl-D-glucosamine 6-phosphate <=> acetyl-CoA(4-) + 2-ammonio-2-deoxy-D-glucopyranose 6-phosphate(1-) | intracellular | 2.3.1.4 | Trebr_2023 or Trebr_2389 | -
UDP-4-deoxy-4-formamido-L-arabinose:undecaprenyl-phosphate 4-deoxy-4-formamido-L-arabinosyltransferase | UDP-4-deoxy-4-formamido-beta-L-arabinose + ditrans,octacis-undecaprenyl phosphate <=> 4-deoxy-4-formamido-alpha-L-arabinopyranosyl di-trans,octa-cis-undecaprenyl phosphate + UDP | intracellular | 2.4.2.-, 2.7.8.30, 2.7.8.- | Trebr_0294 | -
UDP-N-acetyl-D-glucosamine 2-epimerase | UDP-N-acetyl-alpha-D-glucosamine(2-) <=> UDP-N-acetyl-alpha-D-mannosamine | intracellular | 5.1.3.14 | Trebr_1801 or MetaCyc_GHVD_1850_MONOMER | -
Phosphoenolpyruvate:UDP-N-acetyl-D-glucosamine 1-carboxyvinyl-transferase | UDP-N-acetyl-alpha-D-glucosamine(2-) + phosphoenolpyruvate <=> UDP-N-acetyl-3-O-(1-carboxylatovinyl)-alpha-D-glucosamine + phosphate | intracellular | 2.5.1.7 | Trebr_2244 or MetaCyc_GHVD_2299_MONOMER | -
CDPglucose 4,6-hydro-lyase | CDP-4-dehydro-6-deoxy-D-glucose(2-) + H2O <=> CDP-D-glucose(2-) | intracellular | 4.2.1.45 | Trebr_0809 or MetaCyc_GHVD_824_MONOMER | -
N-Acetyl-D-glucosamine 6-phosphate 2-epimerase | N-acetyl-D-glucosamine 6-phosphate <=> N-acetyl-D-mannosamine-6-phosphate | intracellular | 5.1.3.9 | - | -
phosphoenolpyruvate:N-acetyl-D-mannosamine-6-phosphate C-(1-carboxyvinyl)transferase (phosphate-hydrolysing, 2-carboxy-2-oxoethyl-forming) | N-acetyl-D-mannosamine-6-phosphate + H2O + phosphoenolpyruvate <=> N-acetylneuraminate-9-phosphate + phosphate | intracellular | 2.5.1.56, 2.5.1.57 | Trebr_1515 or Trebr_1643 | -

Genes: Trebr_1819, MetaCyc_GHVD_1867_MONOMER, Trebr_1592, MetaCyc_GHVD_1634_MONOMER, MetaCyc_GHVD_1990_MONOMER, Trebr_2545, Trebr_1135, MetaCyc_GHVD_1157_MONOMER, Trebr_0291, MetaCyc_GHVD_291_MONOMER, Trebr_0425, Trebr_1889, MetaCyc_GHVD_1937_MONOMER, Trebr_2225, MetaCyc_GHVD_2280_MONOMER, Trebr_2226, MetaCyc_GHVD_2281_MONOMER, Trebr_0554, MetaCyc_GHVD_567_MONOMER, Trebr_2368, MetaCyc_GHVD_2425_MONOMER, Trebr_1202, Trebr_2367, Trebr_0679, Trebr_0562, Trebr_2022, MetaCyc_GHVD_692_MONOMER, Trebr_0808, MetaCyc_GHVD_823_MONOMER, Trebr_1760, MetaCyc_GHVD_1806_MONOMER, Trebr_1801, Trebr_1642, MetaCyc_GHVD_2071_MONOMER, Trebr_2023, Trebr_2389, MetaCyc_GHVD_2072_MONOMER, MetaCyc_GHVD_2446_MONOMER, Trebr_0294, MetaCyc_GHVD_1850_MONOMER, Trebr_2244, MetaCyc_GHVD_2299_MONOMER, Trebr_1461, MetaCyc_GHVD_1495_MONOMER, Trebr_1515, Trebr_1643, Trebr_1443, Trebr_1627, Trebr_2205, MetaCyc_GHVD_1669_MONOMER, Trebr_1097, Trebr_1444, Trebr_0809, MetaCyc_GHVD_824_MONOMER, Trebr_0810, MetaCyc_GHVD_2604_MONOMER, MetaCyc_GHVD_378_MONOMER, MetaCyc_GHVD_1553_MONOMER

Subsystem: Amino sugar and nucleotide sugar metabolism